One subsystem of AGORA2 Escherichia coli DEC12D, a genome-scale metabolic model of Escherichia coli DEC12D, version 2.01: 9 reactions and 9 genes.

1. 1-Phosphatidyl-1D-Myo-Inositol-3, 4-Bisphosphate 4-Phosphohydrolase, EC 3.1.3.66
   Water + 1-phosphatidyl-1D-myo-inositol 3,4-bisphosphate(5-) → 1-phosphatidyl-1D-myo-inositol 3-phosphate(3-) + hydrogenphosphate  (cytosol)
   Genes: BC90_RS01065

2. Inositol-1, 4, 5-Trisphosphate 3-Kinase
   ATP + 1D-myo-inositol 1,4,5-trisphosphate(6-) → ADP + proton + 1D-myo-inositol 1,3,4,5-tetrakisphosphate(8-)  (cytosol)
   Genes: WP_000570563.1 or BC90_RS19650

3. Myo-Inositol 1-Phosphatase, EC 3.1.3.25
   Water + 1D-myo-inositol 1-phosphate(2-) → myo-inositol + hydrogenphosphate  (cytosol)
   Genes: BC90_RS10265

4. Inositol-3, 4-Bisphosphate 4-Phosphatase, EC 3.1.3.66
   Water + 1D-myo-Inositol 3,4-bisphosphate → 1D-myo-inositol 3-phosphate(2-) + hydrogenphosphate  (cytosol)
   Genes: BC90_RS01065

5. Myo-Inositol 3-Phosphatase, EC 3.1.3.25
   Water + 1D-myo-inositol 3-phosphate(2-) → myo-inositol + hydrogenphosphate  (cytosol)
   Genes: BC90_RS10265

6. Myo-Inositol 4-Phosphatase, EC 3.1.3.25
   Water + 1D-myo-inositol 4-phosphate(2-) → myo-inositol + hydrogenphosphate  (cytosol)
   Genes: BC90_RS10265

7. myo-Inositol-hexakisphosphate 6-phosphohydrolase
   Water + myo-inositol hexakisphosphate(12-) ⇌ myo-inositol 1,3,4,5,6-pentakisphosphate(10-) + hydrogenphosphate  (cytosol)
   Genes: BC90_RS00110 or WP_001132956.1

8. Phosphatidylinositol-3,4,5-trisphosphate 3-phosphohydrolase
   Water + 1-phosphatidyl-1D-myo-inositol 3,4,5-trisphosphate(7-) ⇌ phosphatidylinositol 4,5-bisphosphate + hydrogenphosphate  (cytosol)
   Genes: WP_000491501.1

9. ATP:1-phosphatidyl-1D-myo-inositol-4-phosphate 5-phosphotransferase
   ATP + 1-phosphatidyl-1D-myo-inositol 4-phosphate(3-) ⇌ ADP + proton + phosphatidylinositol 4,5-bisphosphate  (cytosol)
   Genes: WP_000193393.1 or WP_000818618.1

Subsystem: Inositol phosphate metabolism